One subsystem of AGORA2 Staphylococcus aureus subsp aureus CIG1770, a genome-scale metabolic model of Staphylococcus aureus subsp aureus CIG1770, version 2.01: 5 reactions and 7 genes.

1. Acetoacetyl Coenzyme A:Acetate Coa-Transferase, EC 6.2.1.16
   Acetoacetate + ATP + CoA -> Acetoacetyl-CoA + AMP + Diphosphate  (cytosol)
   Genes: (DH46_RS09620 or DH46_RS07810 or DH46_RS07560) and unknown gene

2. 2-Oxobutanoate formate lyase, EC 2.3.1.54
   2-Oxobutanoate + CoA -> Formate + Propanoyl-CoA  (cytosol)
   Genes: DH46_RS07760

3. Phosphate acetyltransferase, EC 2.3.1.8
   phosphate + Propanoyl-CoA -> CoA + Propanoyl phosphate  (cytosol)
   Genes: DH46_RS09685

4. Propionate kinase, EC 2.7.2.1
   ADP + Propanoyl phosphate <-> ATP + Propionate  (cytosol)
   Genes: DH46_RS16070

5. Acetate Coenzyme A Ligase (ADP-Forming), EC 6.2.1.13
   ATP + CoA + Propionate -> ADP + phosphate + Propanoyl-CoA  (cytosol)
   Genes: unknown gene and DH46_RS15940

Subsystem: Propanoate metabolism